One subsystem of Model Exported from COBRA Toolbox (Ampholyt/ppa-yli-comparison), a genome-scale metabolic model of Yarrowia lipolytica CLIB122: 10 reactions and 16 genes.

- alpha-D-glucosamine 1-phosphate <=> alpha-D-glucosamine 6-phosphate in the cytoplasm. phosphoglucosamine mutase, encoded by YALI0E29579g.
- H2O + alpha-D-glucosamine 6-phosphate => ammonium + D-fructose 6-phosphate in the cytoplasm. glucosamine-6-phosphate deaminase, no gene assigned.
- L-glutamine + D-fructose 6-phosphate => L-glutamate + alpha-D-glucosamine 6-phosphate in the cytoplasm. glutamine-fructose-6-phosphate transaminase, encoded by YALI0B21428g.
- acetyl-CoA + alpha-D-glucosamine 6-phosphate <=> H+_p+1 + CoA + N-acetyl-D-glucosamine 6-phosphate in the cytoplasm. N-acetylglucosamine-6-phosphate synthase, encoded by YALI0D20152g.
- H+_p+1 + UTP + N-acetyl-alpha-D-glucosamine 1-phosphate <=> diphosphate + UDP-N-acetyl-alpha-D-glucosamine in the cytoplasm. UDP-N-acetylglucosamine diphosphorylase, encoded by YALI0E03146g.
- UDP-N-acetyl-alpha-D-glucosamine => H+_p+1 + UDP + chitin_H2O(C8H13NO5)n in the cytoplasm. chitin synthase, encoded by YALI0B16324g or YALI0D25938g or YALI0D03179g or YALI0C24354g or YALI0E10417g or YALI0E22198g or YALI0F28655g.
- H2O + chitin_H2O(C8H13NO5)n => H+_p+1 + acetate + chitosan_H2O(C6H12NO4)n in the cytoplasm. chitin deacetylase, encoded by YALI0F30833g.
- N-acetyl-D-glucosamine 6-phosphate <=> N-acetyl-alpha-D-glucosamine 1-phosphate in the cytoplasm. phosphoacetylglucosamine mutase, encoded by YALI0E29579g.
- H2O + N-acetyl-D-glucosamine 6-phosphate => acetate + alpha-D-glucosamine 6-phosphate in the cytoplasm. N-Acetyl-D-glucosamine-6-phosphate amidohydrolase, encoded by YALI0E20163g.
- ATP + D-glucosamine => H+_p+1 + ADP + alpha-D-glucosamine 6-phosphate in the cytoplasm. ATP:D-glucosamine 6-phosphotransferase, encoded by YALI0B22308g or YALI0E15488g or YALI0E20207g.

Subsystem: Amino sugar and nucleotide sugar metabolism